One subsystem of AGORA2 Escherichia coli 180600, a genome-scale metabolic model of Escherichia coli 180600, version 2.01: 133 reactions and 19 genes.

reaction | equation | compartment | EC | gene rule | PMID
2-methylpropionyl-ACPmalonyl-[acyl-carrier-protein] C-acyltransferase (decarboxylating) | 2-methylpropionyl-ACP,isobutyryl-ACP + H+ + Malonyl-[acyl-carrier protein] → 4-methyl-3-oxo-pentanoyl-ACP + acyl carrier protein + CO2 | cytosol | 2.3.1.41 | EC180600_RS07810 and EC180600_RS07830 | -
4-methyl-3-oxo-pentanoyl-ACPNADP+ oxidoreductase | 4-methyl-3-oxo-pentanoyl-ACP + H+ + NADPH ⇌ 4-methyl-3-hydroxy-pentanoyl-ACP + NADP+ | cytosol | 1.1.1.100 | EC180600_RS07820 or EC180600_RS24510 | -
3-methylbutanoyl-ACPmalonyl-[acyl-carrier-protein] C-acyltransferase (decarboxylating) | 3-methylbutanoyl-ACP,isovaleryl-ACP + H+ + Malonyl-[acyl-carrier protein] → 5-methyl-3-oxo-hexanoyl-ACP + acyl carrier protein + CO2 | cytosol | 2.3.1.41 | EC180600_RS07830 and EC180600_RS07810 | -
5-methyl-3-oxo-hexanoyl-ACPNADP+ oxidoreductase | 5-methyl-3-oxo-hexanoyl-ACP + H+ + NADPH ⇌ 5-methyl-3-hydroxy-hexanoyl-ACP + NADP+ | cytosol | 1.1.1.100 | EC180600_RS07820 or EC180600_RS24510 | -
5-methyl-3-hydroxy-hexanoyl-ACP hydro-lyase | 5-methyl-3-hydroxy-hexanoyl-ACP → 5-methyl-trans-hex-2-enoyl-ACP + H2O | cytosol | 4.2.1.59 | - | -
5-methyl-trans-hex-2-enoyl-ACPNAD+ oxidoreductase (A-specific) | 5-methyl-trans-hex-2-enoyl-ACP + H+ + NADH → 5-methyl-hexanoyl-ACP + NAD+ | cytosol | 1.3.1.9 | EC180600_RS08775 | -
5-methyl-hexanoyl-ACPmalonyl-[acyl-carrier-protein] C-acyltransferase (decarboxylating) | 5-methyl-hexanoyl-ACP + H+ + Malonyl-[acyl-carrier protein] → 7-methyl-3-oxo-octanoyl-ACP + acyl carrier protein + CO2 | cytosol | 2.3.1.41 | EC180600_RS07830 and EC180600_RS07810 | -
7-methyl-3-oxo-octanoyl-ACPNADP+ oxidoreductase | 7-methyl-3-oxo-octanoyl-ACP + H+ + NADPH ⇌ 7-methyl-3-hydroxy-octanoyl-ACP + NADP+ | cytosol | 1.1.1.100 | EC180600_RS24510 or EC180600_RS07820 | -
7-methyl-3-hydroxy-octanoyl-ACP hydro-lyase | 7-methyl-3-hydroxy-octanoyl-ACP → 7-methyl-trans-oct-2-enoyl-ACP + H2O | cytosol | 4.2.1.59 | - | -
7-methyl-trans-oct-2-enoyl-ACPNAD+ oxidoreductase (A-specific) | 7-methyl-trans-oct-2-enoyl-ACP + H+ + NADH → 7-methyl-octanoyl-ACP + NAD+ | cytosol | 1.3.1.9 | EC180600_RS08775 | -
7-methyl-octanoyl-ACPmalonyl-[acyl-carrier-protein] C-acyltransferase (decarboxylating) | 7-methyl-octanoyl-ACP + H+ + Malonyl-[acyl-carrier protein] → 9-methyl-3-oxo-decanoyl-ACP + acyl carrier protein + CO2 | cytosol | 2.3.1.41 | EC180600_RS07810 and EC180600_RS07830 | -
9-methyl-3-oxo-decanoyl-ACPNADP+ oxidoreductase | 9-methyl-3-oxo-decanoyl-ACP + H+ + NADPH ⇌ 9-methyl-3-hydroxy-decanoyl-ACP + NADP+ | cytosol | 1.1.1.100 | EC180600_RS07820 or EC180600_RS24510 | -
9-methyl-3-hydroxy-decanoyl-ACP hydro-lyase | 9-methyl-3-hydroxy-decanoyl-ACP → 9-methyl-trans-dec-2-enoyl-ACP + H2O | cytosol | 4.2.1.59 | - | -
9-methyl-trans-dec-2-enoyl-ACPNAD+ oxidoreductase (A-specific) | 9-methyl-trans-dec-2-enoyl-ACP + H+ + NADH → 9-methyl-decanoyl-ACP + NAD+ | cytosol | 1.3.1.9 | EC180600_RS08775 | -
9-methyl-decanoyl-ACPmalonyl-[acyl-carrier-protein] C-acyltransferase (decarboxylating) | 9-methyl-decanoyl-ACP + H+ + Malonyl-[acyl-carrier protein] → 11-methyl-3-oxo-dodecanoyl-ACP + acyl carrier protein + CO2 | cytosol | 2.3.1.41 | EC180600_RS07810 and EC180600_RS07830 | -
11-methyl-3-oxo-dodecanoyl-ACPNADP+ oxidoreductase | 11-methyl-3-oxo-dodecanoyl-ACP + H+ + NADPH ⇌ 11-methyl-3-hydroxy-dodecanoyl-ACP + NADP+ | cytosol | 1.1.1.100 | EC180600_RS07820 or EC180600_RS24510 | -
11-methyl-3-hydroxy-dodecanoyl-ACP hydro-lyase | 11-methyl-3-hydroxy-dodecanoyl-ACP → 11-methyl-trans-dodec-2-enoyl-ACP + H2O | cytosol | 4.2.1.59 | - | -
11-methyl-trans-dodec-2-enoyl-ACPNAD+ oxidoreductase (A-specific) | 11-methyl-trans-dodec-2-enoyl-ACP + H+ + NADH → 11-methyl-dodecanoyl-ACP + NAD+ | cytosol | 1.3.1.9 | EC180600_RS08775 | -
11-methyl-dodecanoyl-ACPmalonyl-[acyl-carrier-protein] C-acyltransferase (decarboxylating) | 11-methyl-dodecanoyl-ACP + H+ + Malonyl-[acyl-carrier protein] → 13-methyl-3-oxo-tetra-decanoyl-ACP + acyl carrier protein + CO2 | cytosol | 2.3.1.41 | EC180600_RS07810 and EC180600_RS07830 | -
13-methyl-3-oxo-tetra-decanoyl-ACPNADP+ oxidoreductase | 13-methyl-3-oxo-tetra-decanoyl-ACP + H+ + NADPH ⇌ 13-methyl-3-hydroxy-tetra-decanoyl-ACP + NADP+ | cytosol | 1.1.1.100 | EC180600_RS07820 or EC180600_RS24510 | -
13-methyl-3-hydroxy-tetra-decanoyl-ACP hydro-lyase | 13-methyl-3-hydroxy-tetra-decanoyl-ACP → 13-methyl-trans-tetra-dec-2-enoyl-ACP + H2O | cytosol | 4.2.1.59 | - | -
13-methyl-trans-tetra-dec-2-enoyl-ACPNAD+ oxidoreductase (A-specific) | 13-methyl-trans-tetra-dec-2-enoyl-ACP + H+ + NADH → 13-methyl-tetra-decanoyl-ACP + NAD+ | cytosol | 1.3.1.9 | EC180600_RS08775 | -
13-methyl-tetra-decanoyl-ACPmalonyl-[acyl-carrier-protein] C-acyltransferase (decarboxylating) | 13-methyl-tetra-decanoyl-ACP + H+ + Malonyl-[acyl-carrier protein] → 15-methyl-3-oxo-hexa-decanoyl-ACP + acyl carrier protein + CO2 | cytosol | 2.3.1.41 | EC180600_RS07830 and EC180600_RS07810 | -
15-methyl-3-oxo-hexa-decanoyl-ACPNADP+ oxidoreductase | 15-methyl-3-oxo-hexa-decanoyl-ACP + H+ + NADPH ⇌ 15-methyl-3-hydroxy-hexa-decanoyl-ACP + NADP+ | cytosol | 1.1.1.100 | EC180600_RS24510 or EC180600_RS07820 | -
15-methyl-3-hydroxy-hexa-decanoyl-ACP hydro-lyase | 15-methyl-3-hydroxy-hexa-decanoyl-ACP → 15-methyl-trans-hexa-dec-2-enoyl-ACP + H2O | cytosol | 4.2.1.59 | - | -
15-methyl-trans-hexa-dec-2-enoyl-ACPNAD+ oxidoreductase (A-specific) | 15-methyl-trans-hexa-dec-2-enoyl-ACP + H+ + NADH → 15-methyl-hexa-decanoyl-ACP + NAD+ | cytosol | 1.3.1.9 | EC180600_RS08775 | -
4-methyl-3-oxo-hexanoyl-ACPmalonyl-[acyl-carrier-protein] C-acyltransferase (decarboxylating) | 2-methylbutanoyl-ACP,2-methylbutyryl-ACP + H+ + Malonyl-[acyl-carrier protein] → 4-methyl-3-oxo-hexanoyl-ACP + acyl carrier protein + CO2 | cytosol | 2.3.1.41 | EC180600_RS07810 and EC180600_RS07830 | -
4-methyl-3-oxo-hexanoyl-ACPNADP+ oxidoreductase | 4-methyl-3-oxo-hexanoyl-ACP + H+ + NADPH ⇌ 4-methyl-3-hydroxy-hexanoyl-ACP + NADP+ | cytosol | 1.1.1.100 | EC180600_RS24510 or EC180600_RS07820 | -
4-methyl-3-hydroxy-hexanoyl-ACP hydro-lyase | 4-methyl-3-hydroxy-hexanoyl-ACP → 4-methyl-trans-hex-2-enoyl-ACP + H2O | cytosol | 4.2.1.59 | - | -
4-methyl-trans-hex-2-enoyl-ACPNAD+ oxidoreductase (A-specific) | 4-methyl-trans-hex-2-enoyl-ACP + H+ + NADH → 4-methyl-hexanoyl-ACP + NAD+ | cytosol | 1.3.1.9 | EC180600_RS08775 | -
4-methyl-hexanoyl-ACPmalonyl-[acyl-carrier-protein] C-acyltransferase (decarboxylating) | 4-methyl-hexanoyl-ACP + H+ + Malonyl-[acyl-carrier protein] → 6-methyl-3-oxo-octanoyl-ACP + acyl carrier protein + CO2 | cytosol | 2.3.1.41 | EC180600_RS07830 and EC180600_RS07810 | -
6-methyl-3-oxo-octanoyl-ACPNADP+ oxidoreductase | 6-methyl-3-oxo-octanoyl-ACP + H+ + NADPH ⇌ 6-methyl-3-hydroxy-octanoyl-ACP + NADP+ | cytosol | 1.1.1.100 | EC180600_RS07820 or EC180600_RS24510 | -
6-methyl-3-hydroxy-octanoyl-ACP hydro-lyase | 6-methyl-3-hydroxy-octanoyl-ACP → 6-methyl-trans-oct-2-enoyl-ACP + H2O | cytosol | 4.2.1.59 | - | -
6-methyl-trans-oct-2-enoyl-ACPNAD+ oxidoreductase (A-specific) | 6-methyl-trans-oct-2-enoyl-ACP + H+ + NADH → 6-methyl-octanoyl-ACP + NAD+ | cytosol | 1.3.1.9 | EC180600_RS08775 | -
6-methyl-octanoyl-ACPmalonyl-[acyl-carrier-protein] C-acyltransferase (decarboxylating) | 6-methyl-octanoyl-ACP + H+ + Malonyl-[acyl-carrier protein] → 8-methyl-3-oxo-decanoyl-ACP + acyl carrier protein + CO2 | cytosol | 2.3.1.41 | EC180600_RS07810 and EC180600_RS07830 | -
8-methyl-3-oxo-decanoyl-ACPNADP+ oxidoreductase | 8-methyl-3-oxo-decanoyl-ACP + H+ + NADPH ⇌ 8-methyl-3-hydroxy-decanoyl-ACP + NADP+ | cytosol | 1.1.1.100 | EC180600_RS07820 or EC180600_RS24510 | -
8-methyl-3-hydroxy-decanoyl-ACP hydro-lyase | 8-methyl-3-hydroxy-decanoyl-ACP → 8-methyl-trans-dec-2-enoyl-ACP + H2O | cytosol | 4.2.1.59 | - | -
8-methyl-trans-dec-2-enoyl-ACPNAD+ oxidoreductase (A-specific) | 8-methyl-trans-dec-2-enoyl-ACP + H+ + NADH → 8-methyl-decanoyl-ACP + NAD+ | cytosol | 1.3.1.9 | EC180600_RS08775 | -
8-methyl-decanoyl-ACPmalonyl-[acyl-carrier-protein] C-acyltransferase (decarboxylating) | 8-methyl-decanoyl-ACP + H+ + Malonyl-[acyl-carrier protein] → 10-methyl-3-oxo-dodecanoyl-ACP + acyl carrier protein + CO2 | cytosol | 2.3.1.41 | EC180600_RS07810 and EC180600_RS07830 | -
10-methyl-3-oxo-dodecanoyl-ACPNADP+ oxidoreductase | 10-methyl-3-oxo-dodecanoyl-ACP + H+ + NADPH ⇌ 10-methyl-3-hydroxy-dodecanoyl-ACP + NADP+ | cytosol | 1.1.1.100 | EC180600_RS07820 or EC180600_RS24510 | -
10-methyl-3-hydroxy-dodecanoyl-ACP hydro-lyase | 10-methyl-3-hydroxy-dodecanoyl-ACP → 10-methyl-trans-dodec-2-enoyl-ACP + H2O | cytosol | 4.2.1.59 | - | -
10-methyl-trans-dodec-2-enoyl-ACPNAD+ oxidoreductase (A-specific) | 10-methyl-trans-dodec-2-enoyl-ACP + H+ + NADH → 10-methyl-dodecanoyl-ACP + NAD+ | cytosol | 1.3.1.9 | EC180600_RS08775 | -
10-methyl-dodecanoyl-ACPmalonyl-[acyl-carrier-protein] C-acyltransferase (decarboxylating) | 10-methyl-dodecanoyl-ACP + H+ + Malonyl-[acyl-carrier protein] → 12-methyl-3-oxo-tetra-decanoyl-ACP + acyl carrier protein + CO2 | cytosol | 2.3.1.41 | EC180600_RS07830 and EC180600_RS07810 | -
12-methyl-3-oxo-tetra-decanoyl-ACPNADP+ oxidoreductase | 12-methyl-3-oxo-tetra-decanoyl-ACP + H+ + NADPH ⇌ 12-methyl-3-hydroxy-tetra-decanoyl-ACP + NADP+ | cytosol | 1.1.1.100 | EC180600_RS24510 or EC180600_RS07820 | -
12-methyl-3-hydroxy-tetra-decanoyl-ACP hydro-lyase | 12-methyl-3-hydroxy-tetra-decanoyl-ACP → 12-methyl-trans-tetra-dec-2-enoyl-ACP + H2O | cytosol | 4.2.1.59 | - | -
12-methyl-trans-tetra-dec-2-enoyl-ACPNAD+ oxidoreductase (A-specific) | 12-methyl-trans-tetra-dec-2-enoyl-ACP + H+ + NADH → 12-methyl-tetra-decanoyl-ACP + NAD+ | cytosol | 1.3.1.9 | EC180600_RS08775 | -
12-methyl-tetra-decanoyl-ACPmalonyl-[acyl-carrier-protein] C-acyltransferase (decarboxylating) | 12-methyl-tetra-decanoyl-ACP + H+ + Malonyl-[acyl-carrier protein] → 14-methyl-3-oxo-hexa-decanoyl-ACP + acyl carrier protein + CO2 | cytosol | 2.3.1.41 | EC180600_RS07830 and EC180600_RS07810 | -
14-methyl-3-oxo-hexa-decanoyl-ACPNADP+ oxidoreductase | 14-methyl-3-oxo-hexa-decanoyl-ACP + H+ + NADPH ⇌ 14-methyl-3-hydroxy-hexa-decanoyl-ACP + NADP+ | cytosol | 1.1.1.100 | EC180600_RS24510 or EC180600_RS07820 | -
14-methyl-3-hydroxy-hexa-decanoyl-ACP hydro-lyase | 14-methyl-3-hydroxy-hexa-decanoyl-ACP → 14-methyl-trans-hexa-dec-2-enoyl-ACP + H2O | cytosol | 4.2.1.59 | - | -
14-methyl-trans-hexa-dec-2-enoyl-ACPNAD+ oxidoreductase (A-specific) | 14-methyl-trans-hexa-dec-2-enoyl-ACP + H+ + NADH → 14-methyl-hexa-decanoyl-ACP + NAD+ | cytosol | 1.3.1.9 | EC180600_RS08775 | -
10-methyl-trans-undec-2-enoyl-ACPNAD+ oxidoreductase (A-specific) | 10-methyl-trans-undec-2-enoyl-ACP + H+ + NADH → 10-methyl-undecanoyl-ACP + NAD+ | cytosol | 1.3.1.9 | EC180600_RS08775 | -
10-methyl-undecanoyl-ACPmalonyl-[acyl-carrier-protein] C-acyltransferase (decarboxylating) | 10-methyl-undecanoyl-ACP + H+ + Malonyl-[acyl-carrier protein] → 12-methyl-3-oxo-tridecanoyl-ACP + acyl carrier protein + CO2 | cytosol | 2.3.1.41 | EC180600_RS07810 and EC180600_RS07830 | -
12-methyl-3-oxo-tridecanoyl-ACPNADP+ oxidoreductase | 12-methyl-3-oxo-tridecanoyl-ACP + H+ + NADPH ⇌ 12-methyl-3-hydroxy-tridecanoyl-ACP + NADP+ | cytosol | 1.1.1.100 | EC180600_RS07820 or EC180600_RS24510 | -
12-methyl-trans-tridec-2-enoyl-ACPNAD+ oxidoreductase (A-specific) | 12-methyl-trans-tridec-2-enoyl-ACP + H+ + NADH → 12-methyl-tridecanoyl-ACP + NAD+ | cytosol | 1.3.1.9 | EC180600_RS08775 | -
12-methyl-tridecanoyl-ACPmalonyl-[acyl-carrier-protein] C-acyltransferase (decarboxylating) | 12-methyl-tridecanoyl-ACP + H+ + Malonyl-[acyl-carrier protein] → 14-methyl-3-oxo-pentadecanoyl-ACP + acyl carrier protein + CO2 | cytosol | 2.3.1.41 | EC180600_RS07830 and EC180600_RS07810 | -
14-methyl-3-oxo-pentadecanoyl-ACPNADP+ oxidoreductase | 14-methyl-3-oxo-pentadecanoyl-ACP + H+ + NADPH ⇌ 14-methyl-3-hydroxy-pentadecanoyl-ACP + NADP+ | cytosol | 1.1.1.100 | EC180600_RS24510 or EC180600_RS07820 | -
14-methyl-trans-pentadec-2-enoyl-ACPNAD+ oxidoreductase (A-specific) | 14-methyl-trans-pentadec-2-enoyl-ACP + H+ + NADH → 14-methyl-pentadecanoyl-ACP + NAD+ | cytosol | 1.3.1.9 | EC180600_RS08775 | -
4-methyl-trans-pent-2-enoyl-ACPNAD+ oxidoreductase (A-specific) | 4-methyl-trans-pent-2-enoyl-ACP + H+ + NADH → 4-methyl-pentanoyl-ACP + NAD+ | cytosol | 1.3.1.9 | EC180600_RS08775 | -
4-methyl-pentanoyl-ACPmalonyl-[acyl-carrier-protein] C-acyltransferase (decarboxylating) | 4-methyl-pentanoyl-ACP + H+ + Malonyl-[acyl-carrier protein] → 6-methyl-3-oxo-heptanoyl-ACP + acyl carrier protein + CO2 | cytosol | 2.3.1.41 | EC180600_RS07810 and EC180600_RS07830 | -
6-methyl-3-oxo-heptanoyl-ACPNADP+ oxidoreductase | 6-methyl-3-oxo-heptanoyl-ACP + H+ + NADPH ⇌ 6-methyl-3-hydroxy-heptanoyl-ACP + NADP+ | cytosol | 1.1.1.100 | EC180600_RS07820 or EC180600_RS24510 | -
6-methyl-trans-hept-2-enoyl-ACPNAD+ oxidoreductase (A-specific) | 6-methyl-trans-hept-2-enoyl-ACP + H+ + NADH → 6-methyl-heptanoyl-ACP + NAD+ | cytosol | 1.3.1.9 | EC180600_RS08775 | -
6-methyl-heptanoyl-ACPmalonyl-[acyl-carrier-protein] C-acyltransferase (decarboxylating) | 6-methyl-heptanoyl-ACP + H+ + Malonyl-[acyl-carrier protein] → 8-methyl-3-oxo-nonanoyl-ACP + acyl carrier protein + CO2 | cytosol | 2.3.1.41 | EC180600_RS07810 and EC180600_RS07830 | -
8-methyl-3-oxo-nonanoyl-ACPNADP+ oxidoreductase | 8-methyl-3-oxo-nonanoyl-ACP + H+ + NADPH ⇌ 8-methyl-3-hydroxy-nonanoyl-ACP + NADP+ | cytosol | 1.1.1.100 | EC180600_RS24510 or EC180600_RS07820 | -
8-methyl-trans-non-2-enoyl-ACPNAD+ oxidoreductase (A-specific) | 8-methyl-trans-non-2-enoyl-ACP + H+ + NADH → 8-methyl-nonanoyl-ACP + NAD+ | cytosol | 1.3.1.9 | EC180600_RS08775 | -
8-methyl-nonanoyl-ACPmalonyl-[acyl-carrier-protein] C-acyltransferase (decarboxylating) | 8-methyl-nonanoyl-ACP + H+ + Malonyl-[acyl-carrier protein] → 10-methyl-3-oxo-undecanoyl-ACP + acyl carrier protein + CO2 | cytosol | 2.3.1.41 | EC180600_RS07830 and EC180600_RS07810 | -
10-methyl-3-oxo-undecanoyl-ACPNADP+ oxidoreductase | 10-methyl-3-oxo-undecanoyl-ACP + H+ + NADPH ⇌ 10-methyl-3-hydroxy-undecanoyl-ACP + NADP+ | cytosol | 1.1.1.100 | EC180600_RS07820 or EC180600_RS24510 | -
3-hydroxyacyl-CoA dehydratase (3-hydroxyisobutyryl-CoA) | 2-Methylprop-2-enoyl-CoA + H2O → (S)-3-Hydroxyisobutyryl-CoA | cytosol | 4.2.1.17 | EC180600_RS22525 or WP_001365219.1 or EC180600_RS14135 | -
3-hydroxyacyl-CoA ((R)-3-hydroxybutanoyl-CoA) | (R)-3-hydroxybutanoyl-CoA(4-) ⇌ crotonoyl-CoA(4-) + H2O | cytosol | 4.2.1.55 | EC180600_RS24500 | -
3-hydroxyacyl-CoA dehydratase (3-hydroxybutanoyl-CoA) | (S)-3-hydroxybutanoyl-CoA(4-) ⇌ crotonoyl-CoA(4-) + H2O | cytosol | 4.2.1.17 | EC180600_RS22525 or WP_001365219.1 or EC180600_RS14135 | -
2-Methylprop-2-enoyl-CoA (2-Methylbut-2-enoyl-CoA) | 2-methylcrotonoyl-CoA(4-) + H2O ⇌ (2S,3S)-3-hydroxy-2-methylbutanoyl-CoA(4-) | cytosol | 4.2.1.17 | EC180600_RS14135 or EC180600_RS22525 or WP_001365219.1 | -
3-hydroxyacyl-CoA dehydrogenase (2-Methylacetoacetyl-CoA) | (2S,3S)-3-hydroxy-2-methylbutanoyl-CoA(4-) + NAD+ ⇌ 2-methylacetoacetyl-CoA(4-) + H+ + NADH | cytosol | 1.1.1.35 | ((EC180600_RS22525 or EC180600_RS14135) and unknown gene) or (EC180600_RS22525 or EC180600_RS14135) | -
Fatty-Acid- Coenzyme A Ligase (Tetradecanoate) | ATP + CoA + tetradecanoate (n-C14:0) → AMP + Diphosphate + Tetradecanoyl-CoA (n-C14:0CoA) | cytosol | 6.2.1.3 | EC180600_RS18130 or EC180600_RS11340 or EC180600_RS18135 or WP_001295492.1 | -
C160 Fatty Acid Activation | ATP + CoA + Hexadecanoate (n-C16:0) → AMP + Palmitoyl-CoA (n-C16:0CoA) + Diphosphate | cytosol | 6.2.1.3 | EC180600_RS11340 or EC180600_RS18130 or WP_001295492.1 or EC180600_RS18135 | -
Fatty-Acid- Coenzyme A Ligase (Hexadecenoate) | ATP + CoA + Hexadecenoate (n-C16:1) ⇌ AMP + Hexadecenoyl-CoA (n-C16:1CoA) + Diphosphate | cytosol | - | EC180600_RS18130 or EC180600_RS11340 or EC180600_RS18135 or WP_001295492.1 | -
C180 Fatty Acid Activation | ATP + CoA + octadecanoate (n-C18:0) → AMP + Diphosphate + Stearoyl-CoA (n-C18:0CoA) | cytosol | 6.2.1.3 | EC180600_RS18135 or WP_001295492.1 or EC180600_RS18130 or EC180600_RS11340 | -
C181 Fatty Acid Activation | ATP + CoA + octadecenoate (n-C18:1) → AMP + Octadecenoyl-CoA (n-C18:1CoA) + Diphosphate | cytosol | 6.2.1.3 | EC180600_RS11340 or EC180600_RS18130 or WP_001295492.1 or EC180600_RS18135 | -
fatty-acid--CoA ligase (ANTEISO15) | ATP + CoA + Fatty acid (Anteiso-C15:0) ⇌ fa4coa,Anteiso-C15:0 CoA Anteisopentadecanoyl-CoA + AMP + Diphosphate | cytosol | 6.2.1.3 | WP_001295492.1 or EC180600_RS18135 or EC180600_RS11340 or EC180600_RS18130 | -
fatty-acid--CoA ligase (ANTEISO17) | ATP + CoA + Fatty acid (Anteiso-C17:0) ⇌ fa12coa,Anteiso-C17:0 CoA Anteisoheptadecanoyl-CoA + AMP + Diphosphate | cytosol | 6.2.1.3 | EC180600_RS11340 or EC180600_RS18130 or WP_001295492.1 or EC180600_RS18135 | -
fatty-acid--CoA ligase (ISO14) | ATP + CoA + Fatty acid (Iso-C14:0) ⇌ AMP + fa1coa,Iso-C14:0 CoA Isotetradecanoyl-CoA + Diphosphate | cytosol | 6.2.1.3 | WP_001295492.1 or EC180600_RS18135 or EC180600_RS11340 or EC180600_RS18130 | -
fatty-acid--CoA ligase (ISO15) | ATP + CoA + Fatty acid (Iso-C15:0) ⇌ AMP + fa3coa,Iso-C15:0 CoA Isopentadecanoyl-CoA + Diphosphate | cytosol | 6.2.1.3 | WP_001295492.1 or EC180600_RS18135 or EC180600_RS11340 or EC180600_RS18130 | -
fatty-acid--CoA ligase (ISO16) | ATP + CoA + Fatty acid (iso-C16:0) ⇌ AMP + fa6coa,Iso-C16:0 CoA Isohexadecanoyl-CoA + Diphosphate | cytosol | 6.2.1.3 | EC180600_RS18135 or WP_001295492.1 or EC180600_RS18130 or EC180600_RS11340 | -
fatty-acid--CoA ligase (ISO17) | ATP + CoA + Fatty acid (Iso-C17:0) ⇌ AMP + fa11coa, Iso-C17:0 CoA Isoheptadecanoyl-CoA + Diphosphate | cytosol | 6.2.1.3 | EC180600_RS18135 or WP_001295492.1 or EC180600_RS18130 or EC180600_RS11340 | -
3-hydroxyacyl-CoA dehydrogenase (acetoacetyl-CoA) | Acetoacetyl-CoA + H+ + NADH ⇌ (S)-3-hydroxybutanoyl-CoA(4-) + NAD+ | cytosol | 1.1.1.35 | (unknown gene and (EC180600_RS22525 or EC180600_RS14135)) or (EC180600_RS14135 or EC180600_RS22525) | -
3-hydroxyacyl-CoA dehydrogenase (3-oxohexanoyl-CoA) | 3-Oxohexanoyl-CoA + H+ + NADH ⇌ (S)-3-Hydroxyhexanoyl-CoA + NAD+ | cytosol | 1.1.1.35 | (unknown gene and (EC180600_RS22525 or EC180600_RS14135)) or (EC180600_RS22525 or EC180600_RS14135) | -
3-hydroxyacyl-CoA dehydrogenase (3-oxooctanoyl-CoA) | 3-Oxooctanoyl-CoA + H+ + NADH ⇌ (S)-3-Hydroxyoctanoyl-CoA + NAD+ | cytosol | 1.1.1.35 | ((EC180600_RS14135 or EC180600_RS22525) and unknown gene) or (EC180600_RS14135 or EC180600_RS22525) | -
3-hydroxyacyl-CoA dehydratase (3-hydroxyoctanoyl-CoA) | (S)-3-Hydroxyoctanoyl-CoA ⇌ H2O + trans-Oct-2-enoyl-CoA | cytosol | 4.2.1.17 | WP_001365219.1 or EC180600_RS22525 or EC180600_RS14135 | -
3-hydroxyacyl-CoA dehydrogenase (3-oxodecanoyl-CoA) | 3-Oxodecanoyl-CoA + H+ + NADH ⇌ (S)-3-Hydroxydecanoyl-CoA + NAD+ | cytosol | 1.1.1.35 | (unknown gene and (EC180600_RS14135 or EC180600_RS22525)) or (EC180600_RS14135 or EC180600_RS22525) | -
3-hydroxyacyl-CoA dehydratase (3-hydroxydecanoyl-CoA) | (S)-3-Hydroxydecanoyl-CoA ⇌ trans-Dec-2-enoyl-CoA + H2O | cytosol | 4.2.1.17 | WP_001365219.1 or EC180600_RS22525 or EC180600_RS14135 | -
3-hydroxyacyl-CoA dehydrogenase (3-oxododecanoyl-CoA) | 3-Oxododecanoyl-CoA + H+ + NADH ⇌ (S)-3-Hydroxydodecanoyl-CoA + NAD+ | cytosol | 1.1.1.35 | ((EC180600_RS22525 or EC180600_RS14135) and unknown gene) or (EC180600_RS14135 or EC180600_RS22525) | -
3-hydroxyacyl-CoA dehydratase (3-hydroxydodecanoyl-CoA) | (S)-3-Hydroxydodecanoyl-CoA ⇌ trans-Dodec-2-enoyl-CoA + H2O | cytosol | 4.2.1.17 | WP_001365219.1 or EC180600_RS22525 or EC180600_RS14135 | -
3-hydroxyacyl-CoA dehydrogenase (3-oxotetradecanoyl-CoA) | 3-Oxotetradecanoyl-CoA + H+ + NADH ⇌ (S)-3-Hydroxytetradecanoyl-CoA + NAD+ | cytosol | 1.1.1.35 | (unknown gene and (EC180600_RS22525 or EC180600_RS14135)) or (EC180600_RS22525 or EC180600_RS14135) | -
3-hydroxyacyl-CoA dehydratase (3-hydroxytetradecanoyl-CoA) | (S)-3-Hydroxytetradecanoyl-CoA ⇌ H2O + trans-Tetradec-2-enoyl-CoA | cytosol | 4.2.1.17 | EC180600_RS22525 or WP_001365219.1 or EC180600_RS14135 | -
3-hydroxyacyl-CoA dehydrogenase (3-oxohexadecanoyl-CoA) | 3-oxopalmitoyl-CoA(4-) + H+ + NADH ⇌ (S)-3-Hydroxyhexadecanoyl-CoA + NAD+ | cytosol | 1.1.1.35 | ((EC180600_RS14135 or EC180600_RS22525) and unknown gene) or (EC180600_RS22525 or EC180600_RS14135) | -
3-hydroxyacyl-CoA dehydratase (3-hydroxyhexadecanoyl-CoA) | (S)-3-Hydroxyhexadecanoyl-CoA ⇌ H2O + trans-Hexadec-2-enoyl-CoA | cytosol | 4.2.1.17 | EC180600_RS22525 or WP_001365219.1 or EC180600_RS14135 | -
3-hydroxyadipyl-CoA dehydrogenase (NADH) | (3S)-3-Hydroxyadipyl-CoA + NAD+ → H+ + NADH + 3-Oxoadipyl-CoA | cytosol | 1.1.1.35 | (unknown gene and (EC180600_RS14135 or EC180600_RS22525)) or (EC180600_RS22525 or EC180600_RS14135) | -
beta-ketoacyl-ACP synthase | Acetyl-ACP + H+ + Malonyl-[acyl-carrier protein] → acyl carrier protein + Acetoacetyl-ACP + CO2 | cytosol | 2.3.1.41 | (EC180600_RS07810 and EC180600_RS07830) or EC180600_RS14050 | -
3-oxoacyl-[acyl-carrier-protein] reductase (n-C4:0) | Acetoacetyl-ACP + H+ + NADPH ⇌ (3R)-3-Hydroxyacyl-[acyl-carrier protein] + NADP+ | cytosol | 1.1.1.100 | (EC180600_RS07820 or EC180600_RS24510) or WP_001361877.1 | -
3-hydroxyacyl-[acyl-carrier-protein] dehydratase (n-C4:0) | (3R)-3-Hydroxyacyl-[acyl-carrier protein] → But-2-enoyl-[acyl-carrier protein] + H2O | cytosol | 4.2.1.59 | - | -
enoyl-[acyl-carrier-protein] reductase (NADH) (n-C4:0) | But-2-enoyl-[acyl-carrier protein] + H+ + NADH → Butyryl-ACP (n-C4:0ACP) + NAD+ | cytosol | 1.3.1.9 | EC180600_RS08775 | -
3-oxoacyl-[acyl-carrier-protein] synthase (n-C6:0) | Butyryl-ACP (n-C4:0ACP) + H+ + Malonyl-[acyl-carrier protein] → 3-Oxohexanoyl-[acyl-carrier protein] + acyl carrier protein + CO2 | cytosol | 2.3.1.41 | (EC180600_RS07810 and EC180600_RS07830) or EC180600_RS14050 | -
3-oxoacyl-[acyl-carrier-protein] reductase (n-C6:0) | 3-Oxohexanoyl-[acyl-carrier protein] + H+ + NADPH ⇌ (R)-3-Hydroxyhexanoyl-[acyl-carrier protein] + NADP+ | cytosol | 1.1.1.100 | (EC180600_RS07820 or EC180600_RS24510) or WP_001361877.1 | -
3-hydroxyacyl-[acyl-carrier-protein] dehydratase (n-C6:0) | (R)-3-Hydroxyhexanoyl-[acyl-carrier protein] → H2O + trans-Hex-2-enoyl-[acyl-carrier protein] | cytosol | 4.2.1.59 | - | -
enoyl-[acyl-carrier-protein] reductase (NADH) (n-C6:0) | H+ + NADH + trans-Hex-2-enoyl-[acyl-carrier protein] → Hexanoyl-ACP (n-C6:0ACP) + NAD+ | cytosol | 1.3.1.9 | EC180600_RS08775 | -
3-oxoacyl-[acyl-carrier-protein] synthase (n-C8:0) | H+ + Hexanoyl-ACP (n-C6:0ACP) + Malonyl-[acyl-carrier protein] → 3-Oxooctanoyl-[acyl-carrier protein] + acyl carrier protein + CO2 | cytosol | 2.3.1.41 | (EC180600_RS07810 and EC180600_RS07830) or EC180600_RS14050 | -
3-oxoacyl-[acyl-carrier-protein] reductase (n-C8:0) | 3-Oxooctanoyl-[acyl-carrier protein] + H+ + NADPH ⇌ (R)-3-Hydroxyoctanoyl-[acyl-carrier protein] + NADP+ | cytosol | 1.1.1.100 | (EC180600_RS24510 or EC180600_RS07820) or WP_001361877.1 | -
3-hydroxyacyl-[acyl-carrier-protein] dehydratase (n-C8:0) | (R)-3-Hydroxyoctanoyl-[acyl-carrier protein] → H2O + trans-Oct-2-enoyl-[acyl-carrier protein] | cytosol | 4.2.1.59 | - | -
enoyl-[acyl-carrier-protein] reductase (NADH) (n-C8:0) | H+ + NADH + trans-Oct-2-enoyl-[acyl-carrier protein] → NAD+ + Octanoyl-ACP (n-C8:0ACP) | cytosol | 1.3.1.9 | EC180600_RS08775 | -
3-oxoacyl-[acyl-carrier-protein] synthase (n-C10:0) | H+ + Malonyl-[acyl-carrier protein] + Octanoyl-ACP (n-C8:0ACP) → 3-Oxodecanoyl-[acyl-carrier protein] + acyl carrier protein + CO2 | cytosol | 2.3.1.41 | (EC180600_RS07810 and EC180600_RS07830) or EC180600_RS14050 | -
3-oxoacyl-[acyl-carrier-protein] reductase (n-C10:0) | 3-Oxodecanoyl-[acyl-carrier protein] + H+ + NADPH ⇌ (R)-3-Hydroxydecanoyl-[acyl-carrier protein] + NADP+ | cytosol | 1.1.1.100 | (EC180600_RS24510 or EC180600_RS07820) or WP_001361877.1 | -
3-hydroxyacyl-[acyl-carrier-protein] dehydratase (n-C10:0) | (R)-3-Hydroxydecanoyl-[acyl-carrier protein] → H2O + trans-Dec-2-enoyl-[acyl-carrier protein] | cytosol | 4.2.1.59 | - | -
enoyl-[acyl-carrier-protein] reductase (NADH) (n-C10:0) | H+ + NADH + trans-Dec-2-enoyl-[acyl-carrier protein] → Decanoyl-ACP (n-C10:0ACP) + NAD+ | cytosol | 1.3.1.9 | EC180600_RS08775 | -
3-oxoacyl-[acyl-carrier-protein] synthase (n-C12:0) | Decanoyl-ACP (n-C10:0ACP) + H+ + Malonyl-[acyl-carrier protein] → 3-Oxododecanoyl-[acyl-carrier protein] + acyl carrier protein + CO2 | cytosol | 2.3.1.41 | (EC180600_RS07830 and EC180600_RS07810) or EC180600_RS14050 | -
3-oxoacyl-[acyl-carrier-protein] reductase (n-C12:0) | 3-Oxododecanoyl-[acyl-carrier protein] + H+ + NADPH ⇌ (R)-3-Hydroxydodecanoyl-[acyl-carrier protein] + NADP+ | cytosol | 1.1.1.100 | (EC180600_RS07820 or EC180600_RS24510) or WP_001361877.1 | -
3-hydroxyacyl-[acyl-carrier-protein] dehydratase (n-C12:0) | (R)-3-Hydroxydodecanoyl-[acyl-carrier protein] → H2O + trans-Dodec-2-enoyl-[acyl-carrier protein] | cytosol | 4.2.1.59 | - | -
enoyl-[acyl-carrier-protein] reductase (NADH) (n-C12:0) | H+ + NADH + trans-Dodec-2-enoyl-[acyl-carrier protein] → Dodecanoyl-ACP (n-C12:0ACP) + NAD+ | cytosol | 1.3.1.9 | EC180600_RS08775 | -
3-oxoacyl-[acyl-carrier-protein] synthase (n-C14:0) | Dodecanoyl-ACP (n-C12:0ACP) + H+ + Malonyl-[acyl-carrier protein] → 3-Oxotetradecanoyl-[acyl-carrier protein] + acyl carrier protein + CO2 | cytosol | 2.3.1.41 | (EC180600_RS07830 and EC180600_RS07810) or EC180600_RS14050 | -
3-oxoacyl-[acyl-carrier-protein] reductase (n-C14:0) | 3-Oxotetradecanoyl-[acyl-carrier protein] + H+ + NADPH ⇌ (R)-3-Hydroxytetradecanoyl-[acyl-carrier protein] + NADP+ | cytosol | 1.1.1.100 | (EC180600_RS24510 or EC180600_RS07820) or WP_001361877.1 | -
3-hydroxyacyl-[acyl-carrier-protein] dehydratase (n-C14:0) | (R)-3-Hydroxytetradecanoyl-[acyl-carrier protein] → H2O + trans-Tetradec-2-enoyl-[acyl-carrier protein] | cytosol | 4.2.1.59 | - | -
enoyl-[acyl-carrier-protein] reductase (NADH) (n-C14:0) | H+ + NADH + trans-Tetradec-2-enoyl-[acyl-carrier protein] → Myristoyl-ACP (n-C14:0ACP) + NAD+ | cytosol | 1.3.1.9 | EC180600_RS08775 | -
3-oxoacyl-[acyl-carrier-protein] synthase (n-C16:0) | H+ + Malonyl-[acyl-carrier protein] + Myristoyl-ACP (n-C14:0ACP) → 3-Oxohexadecanoyl-[acyl-carrier protein] + acyl carrier protein + CO2 | cytosol | 2.3.1.41 | (EC180600_RS07830 and EC180600_RS07810) or EC180600_RS14050 | -
3-oxoacyl-[acyl-carrier-protein] reductase (n-C16:0) | 3-Oxohexadecanoyl-[acyl-carrier protein] + H+ + NADPH ⇌ R-3-hydroxypalmitoyl-[acyl-carrier protein] + NADP+ | cytosol | 1.1.1.100 | (EC180600_RS24510 or EC180600_RS07820) or WP_001361877.1 | -
3-hydroxyacyl-[acyl-carrier-protein] dehydratase (n-C16:0) | R-3-hydroxypalmitoyl-[acyl-carrier protein] → H2O + trans-Hexadec-2-enoyl-[acyl-carrier protein] | cytosol | 4.2.1.59 | - | -
enoyl-[acyl-carrier-protein] reductase (NADH) (n-C16:0) | H+ + NADH + trans-Hexadec-2-enoyl-[acyl-carrier protein] → NAD+ + Palmitoyl-ACP (n-C16:0ACP) | cytosol | 1.3.1.9 | EC180600_RS08775 | -
3-oxoacyl-[acyl-carrier-protein] synthase (n-C18:0) | H+ + Malonyl-[acyl-carrier protein] + Palmitoyl-ACP (n-C16:0ACP) → 3-Oxooctadecanoyl-[acyl-carrier protein] + acyl carrier protein + CO2 | cytosol | 2.3.1.41 | EC180600_RS07810 and EC180600_RS07830 | -
3-oxoacyl-[acyl-carrier-protein] reductase (n-C18:0) | 3-Oxooctadecanoyl-[acyl-carrier protein] + H+ + NADPH ⇌ (R)-3-Hydroxyoctadecanoyl-[acyl-carrier protein] + NADP+ | cytosol | 1.1.1.100 | EC180600_RS07820 or EC180600_RS24510 | -
3-hydroxyacyl-[acyl-carrier-protein] dehydratase (n-C18:0) | (R)-3-Hydroxyoctadecanoyl-[acyl-carrier protein] → H2O + trans-octadec-2-enoyl-[acyl-carrier protein] | cytosol | 4.2.1.59 | - | -
enoyl-[acyl-carrier-protein] reductase (NADH) (n-C18:0) | H+ + NADH + trans-octadec-2-enoyl-[acyl-carrier protein] → NAD+ + Octadecanoyl-ACP (n-C18:0ACP) | cytosol | 1.3.1.9 | EC180600_RS08775 | -
Palmitoyl Coenzyme A Hydrolase | docosanoylcoa + H2O ⇌ CoA + Behenic acid + H+ | cytosol | - | EC180600_RS13200 or WP_001740236.1 or EC180600_RS03530 or WP_000425460.1 | -
Palmitoyl Coenzyme A Hydrolase | H2O + tetracosanoyl-CoA (n-C24:0CoA) ⇌ CoA + H+ + lignocerate | cytosol | 3.1.2.2 | EC180600_RS13200 or EC180600_RS03530 or WP_000425460.1 or WP_001740236.1 | -
RE3237 | H2O + nervonyl coenzyme A ⇌ CoA + H+ + nervonate | cytosol | - | EC180600_RS03530 or WP_000425460.1 or WP_001740236.1 or EC180600_RS13200 | -
RE3238 | 11-cis-eicosenoyl-CoA + H2O ⇌ Eicosenoic acid + CoA + H+ | cytosol | - | EC180600_RS13200 or WP_000425460.1 or EC180600_RS03530 or WP_001740236.1 | -
RE3239 | cis-13-docosenoyl-CoA + H2O ⇌ CoA + docosenoic acid (C22:1) + H+ | cytosol | - | EC180600_RS13200 or WP_001740236.1 or WP_000425460.1 or EC180600_RS03530 | -
Fatty Acid Synthase Polyunsaturated Fatty Acid Biosynthesis | 3-Oxostearoyl-ACP + H+ + NADPH → 3-Hydroxystearoyl-ACP + NADP+ | cytosol | 2.3.1.85 | WP_001361877.1 | -

Genes: EC180600_RS24510, EC180600_RS07820, WP_001361877.1, EC180600_RS07810, EC180600_RS07830, EC180600_RS14050, EC180600_RS08775, EC180600_RS22525, WP_001365219.1, EC180600_RS14135, EC180600_RS24500, EC180600_RS18130, EC180600_RS11340, EC180600_RS18135, WP_001295492.1, EC180600_RS13200, WP_001740236.1, EC180600_RS03530, WP_000425460.1

Subsystem: Fatty acid synthesis